One subsystem of MegaModel for ASV00594;seqs=30734;samples=210 from 1 members (ModelSEED/MicrobiomeNotebooks), a genome-scale metabolic model of [Eubacterium] siraeum DSM 15702: 18 reactions and 23 genes.
The model file names no subsystems; reactions are grouped by the subsystem or pathway that their identifiers have in BiGG, VMH, KEGG or MetaCyc, so a group may be only a fragment of its pathway.

1. Adenylosuccinate Synthase, EC 6.3.4.4
   L-aspartate + IMP + GTP => N6-(1,2-Dicarboxyethyl)-AMP + GDP + 2 H+ + phosphate  (cytosol)
   Genes: 428128.7.363.peg

2. adenylsuccinate lyase, EC 4.3.2.2
   N6-(1,2-Dicarboxyethyl)-AMP <=> Fumarate + AMP  (cytosol)
   Genes: 428128.7.peg.662

3. adenylosuccinate lyase, EC 4.3.2.2
   (S)-2-[5-Amino-1-(5-phospho-D-ribosyl)imidazole-4-carboxamido]succinate <=> 5-Amino-1-(5-Phospho-D-ribosyl)imidazole-4-carboxamide + Fumarate  (cytosol)
   Genes: 428128.7.peg.662

4. Phosphoribosylaminoimidazolecarboxamide Formyltransferase, EC 2.1.2.3
   10-Formyltetrahydrofolate + 5-Amino-1-(5-Phospho-D-ribosyl)imidazole-4-carboxamide <=> 5-Formamido-1-(5-phospho-D-ribosyl)imidazole-4-carboxamide + 5,6,7,8-Tetrahydrofolate  (cytosol)
   Genes: 428128.7.2054_12.peg

5. IMP Cyclohydrolase, EC 2.1.2.3, 3.5.4.10
   H2O + IMP <=> 5-Formamido-1-(5-phospho-D-ribosyl)imidazole-4-carboxamide  (cytosol)
   Genes: 428128.7.2053.peg

6. aspartate carbamoyltransferase, EC 2.1.3.2
   L-aspartate + Carbamoyl phosphate => N-Carbamoyl-L-aspartate + H+ + phosphate  (cytosol)
   Genes: 428128.7.1530_5.peg

7. Dihydroorotase, EC 3.5.2.3
   (S)-dihydroorotate + H2O <=> N-Carbamoyl-L-aspartate + H+  (cytosol)
   Genes: 428128.7.730_6.peg

8. CTP Synthase (Glutamine), EC 6.3.4.2
   ATP + L-glutamine + H2O + UTP => ADP + CTP + L-glutamate + 2 H+ + phosphate  (cytosol)
   Genes: 428128.7.1081_19.peg

9. (S)-Dihydroorotateoxygen oxidoreductase, EC 1.3.3.1
   (S)-dihydroorotate + O2 => Orotate + Hydrogen peroxide  (cytosol)
   Genes: 428128.7.peg.735 and 428128.7.peg.736

10. Glutamine Phosphoribosyldiphosphate Amidotransferase, EC 2.4.2.14
   L-glutamine + H2O + 5-Phospho-alpha-D-ribose 1-diphosphate => 5-Phospho-beta-D-ribosylamine + L-glutamate + Diphosphate  (cytosol)
   Genes: 428128.7.2049.peg or 428128.7.2050.peg

11. IMP Dehydrogenase, EC 1.1.1.205
   H2O + IMP + NAD+ => H+ + NADH + Xanthosine 5-phosphate  (cytosol)
   Genes: 428128.7.2181_19.peg

12. GMP Synthase, EC 6.3.5.2
   Xanthosine 5-phosphate + ATP + L-glutamine + H2O => AMP + L-glutamate + GMP + 2 H+ + Diphosphate  (cytosol)
   Genes: 428128.7.1360_17.peg

13. guanylate kinase (GMPdATP), EC 2.7.4.8
   dATP + GMP <=> dADP + GDP  (cytosol)
   Genes: 428128.7.peg.1758

14. Orotidine-5-Phosphate Decarboxylase, EC 4.1.1.23
   Orotidine 5-phosphate + H+ => CO2 + UMP  (cytosol)
   Genes: 428128.7.731_14.peg

15. phosphoribosylaminoimidazolesuccinocarboxamide synthase, EC 6.3.2.6
   5-amino-1-(5-phospho-D-ribosyl)imidazole-4-carboxylate + L-aspartate + ATP => (S)-2-[5-Amino-1-(5-phospho-D-ribosyl)imidazole-4-carboxamido]succinate + ADP + H+ + phosphate  (cytosol)
   Genes: 428128.7.2048_10.peg

16. Phosphoribosylformylglycinamidine Synthase, EC 6.3.5.3
   ATP + N2-Formyl-N1-(5-phospho-D-ribosyl)glycinamide + L-glutamine + H2O => ADP + 2-(Formamido)-N1-(5-phospho-D-ribosyl)acetamidine + L-glutamate + H+ + phosphate  (cytosol)
   Genes: 428128.7.1997_5_6.peg or 428128.7.1997_5_6.peg

17. phosphoribosylaminoimidazole synthase, EC 6.3.3.1
   2-(Formamido)-N1-(5-phospho-D-ribosyl)acetamidine + ATP => ADP + 5-amino-1-(5-phospho-D-ribosyl)imidazole + 2 H+ + phosphate  (cytosol)
   Genes: 428128.7.2051_8.peg

18. yUMP synthetase, EC 4.2.1.70
   alpha-D-Ribose 5-phosphate + uracil <=> Pseudouridine 5-phosphate + H2O  (cytosol)
   Genes: (428128.7.peg.1932 and 428128.7.peg.530) or (428128.7.peg.2271 and 428128.7.peg.5) or (428128.7.peg.2271 and 428128.7.peg.86)

Subsystem: Purine and Pyrimidine Biosynthesis